A KEGG organism pathway
Organism: Rossellomorea sp. DA94 (Prokaryotes > Bacteria > Bacilli > Rossellomorea)
The steps and any description are KEGG's general ones. This genome's genes are matched to them by orthology.
Only part of this genome's gene assignments is listed here.

Genes:
  P8596_11000: N-acetylmuramoyl-L-alanine amidase [K01448; EC 3.5.1.28]

Name of this pathway: Cationic antimicrobial peptide (CAMP) resistance - Rossellomorea sp. DA94
KEGG pathway rod01503
Class: Human Diseases > Drug resistance: antimicrobial
